Path2Models BMID000000141713: Carbon fixation in photosynthetic organisms
Organism: Ureaplasma urealyticum serovar 10 (strain ATCC 33699 / Western)
9 reactions and 7 genes.
The model assigns no subsystems; reactions are grouped by the KEGG pathway of their KEGG reaction, so a group may be only a fragment of its pathway. Arrows are two-way because the pipeline did not curate directions.

1. D-fructose-1,6-bisphosphate D-glyceraldehyde-3-phosphate-lyase (glycerone-phosphate-forming) (MNXR2184_i), EC 4.1.2.13
   D-fructofuranose 1,6-bisphosphate(4-) ⇌ D-glyceraldehyde 3-phosphate + glycerone phosphate  (intracellular)
   Genes: UUR10_0701
   KEGG R01068, R01070

2. D-glyceraldehyde-3-phosphate aldose-ketose-isomerase (MNXR5115_i), EC 5.3.1.1
   glycerone phosphate ⇌ D-glyceraldehyde 3-phosphate  (intracellular)
   Genes: UUR10_0172
   KEGG R01015

3. Sedoheptulose-7-phosphate:D-glyceraldehyde-3-phosphate glycolaldehyde transferase (MNXR56324_i), EC 2.2.1.1
   sedoheptulose 7-phosphate(2-) + D-glyceraldehyde 3-phosphate ⇌ D-xylulose 5-phosphate(2-) + D-ribose 5-phosphate  (intracellular)
   Genes: UUR10_0690
   KEGG R01641

4. D-ribose-5-phosphate aldose-ketose-isomerase (MNXR55894_i), EC 5.3.1.20, 5.3.1.6
   D-ribulose 5-phosphate(2-) ⇌ D-ribose 5-phosphate  (intracellular)
   Genes: UUR10_0006
   KEGG R01056

5. D-Ribulose-5-phosphate 3-epimerase (MNXR4653_i), EC 5.1.3.1
   D-xylulose 5-phosphate(2-) ⇌ D-ribulose 5-phosphate(2-)  (intracellular)
   Genes: UUR10_0491
   KEGG R01529

6. D-Fructose 6-phosphate:D-glyceraldehyde-3-phosphate glycolaldehyde transferase (MNXR35646_i), EC 2.2.1.1
   D-xylulose 5-phosphate(2-) + D-erythrose 4-phosphate(2-) ⇌ D-glyceraldehyde 3-phosphate + beta-D-fructofuranose 6-phosphate(2-)  (intracellular)
   Genes: UUR10_0690
   KEGG R01067, R01830

7. D-Fructose-1,6-bisphosphate 1-phosphohydrolase (MNXR39683_i), EC 3.1.3.11
   H2O + D-fructofuranose 1,6-bisphosphate(4-) ⇌ beta-D-fructofuranose 6-phosphate(2-) + phosphate  (intracellular)
   Genes: UUR10_0176
   KEGG R00762, R04780

8. Sedoheptulose 1,7-bisphosphate D-glyceraldehyde-3-phosphate-lyase (MNXR2186_i), EC 4.1.2.-, 4.1.2.13
   D-erythrose 4-phosphate(2-) + glycerone phosphate ⇌ sedoheptulose 1,7-bisphosphate(4-)  (intracellular)
   Genes: UUR10_0701
   KEGG R01829

9. ATP:3-phospho-D-glycerate 1-phosphotransferase (MNXR4189_i), EC 2.7.2.3
   3-phosphonato-D-glyceroyl phosphate(4-) + ADP ⇌ 3-phospho-D-glycerate + ATP  (intracellular)
   Genes: UUR10_0277
   KEGG R01512